One subsystem of C_beijerinckii_13821 (DriesClose/Validation-PaRMMoSaHN), a genome-scale metabolic model of an organism or community that the file does not name: 5 reactions and 3 genes.

1. Benzaldehyde:NAD+ oxidoreductase, EC 1.2.1.29
   H2O + NAD + Benzaldehyde ⇌ 2 H+ + NADH + Benzoate  (cytosol)
   Genes: EGBHEG_04120 or EGBHEG_26430 or EGBHEG_26450

2. Gentisate aldehyde:NAD+ oxidoreductase, EC 1.2.1.29
   H2O + NAD + Gentisate aldehyde ⇌ 2 H+ + NADH + Gentisate  (cytosol)
   Genes: EGBHEG_04120 or EGBHEG_26430 or EGBHEG_26450

3. 4-Hydroxyphenylacetaldehyde:NAD+ oxidoreductase, EC 1.2.1.29
   H2O + NAD + 4-Hydroxyphenylacetaldehyde ⇌ 2 H+ + NADH + 4-Hydroxyphenylacetate  (cytosol)
   Genes: EGBHEG_04120 or EGBHEG_26430 or EGBHEG_26450

4. 3,4-Dihydroxyphenylacetaldehyde:NAD+ oxidoreductase, EC 1.2.1.29
   H2O + NAD + Protocatechuatealdehyde ⇌ 2 H+ + NADH + Homoprotocatechuate  (cytosol)
   Genes: EGBHEG_04120 or EGBHEG_26430 or EGBHEG_26450

5. p-cumic aldehyde:NAD+ oxidoreductase, EC 1.2.1.29
   H2O + NAD + Cuminaldehyde ⇌ 2 H+ + NADH + p-Cumate  (cytosol)
   Genes: EGBHEG_04120 or EGBHEG_26430 or EGBHEG_26450

Subsystem: (-)-dehydrodiconiferyl alcohol degradation